Listeria_monocytogenes_serotype_7_SLCC_2482 (opencobra/cobratoolbox): CoA synthesis
Organism: Listeria monocytogenes serotype 7
10 reactions and 10 genes.

reaction | equation | compartment | EC | gene rule | PMID
ACPS1: acyl-carrier protein synthase | apoprotein + CoA => acyl carrier protein + H+ + adenosine 3,5-bismonophosphate(4-) | cytosol | 2.7.8.7 | 863767.5.peg.933 | -
MOHMT: 3-methyl-2-oxobutanoate hydroxymethyltransferase | 3-methyl-2-oxobutanoate + H2O + 5,10-Methylenetetrahydrofolate => 2-Dehydropantoate + 5,6,7,8-Tetrahydrofolate | cytosol | 2.1.2.11 | 863767.5.peg.1967 | -
DPRr: 2 dehydropantoate 2 reductase | 2-Dehydropantoate + H+ + NADPH <=> NADP+ + (R)-Pantoate | cytosol | - | 863767.5.peg.2107 or 863767.5.peg.2046 | -
PANTS: pantothenate synthase | beta-alanine + ATP + (R)-Pantoate => AMP + H+ + (R)-Pantothenate + Diphosphate | cytosol | 6.3.2.1 | 863767.5.peg.1966 | -
PNTK: Pantothenate Kinase | ATP + (R)-Pantothenate => D-4-Phosphopantothenate + ADP + H+ | cytosol | 2.7.1.33 | 863767.5.peg.223 or 863767.5.peg.973 | -
PPNCL3: Phosphopantothenate-Cysteine Ligase | D-4-Phosphopantothenate + ATP + L-cysteine => N-((R)-4-Phosphopantothenoyl)-L-cysteine + AMP + H+ + Diphosphate | cytosol | 6.3.2, 6.3.2.5 | 863767.5.peg.1891 | -
PPCDC: Phosphopantothenoylcysteine Decarboxylase | N-((R)-4-Phosphopantothenoyl)-L-cysteine + H+ => CO2 + Pantetheine 4-phosphate | cytosol | 4.1.1.36 | 863767.5.peg.1891 and 863767.5.peg.1891 | -
PTPAT: Phosphopantetheine Adenylyltransferase (Ec 2.7.7.3) | ATP + H+ + Pantetheine 4-phosphate => Dephospho-CoA + Diphosphate | cytosol | - | 863767.5.peg.2114 | -
DPCOAK: Dephospho Coenzyme A Kinase | ATP + Dephospho-CoA => ADP + CoA + H+ | cytosol | 2.7.1.24 | 863767.5.peg.1625 | -
r0671: (R)-4-Phosphopantothenate:L-Cysteine Ligase Ec:6.3.2.5 | D-4-Phosphopantothenate + CTP + L-cysteine => N-((R)-4-Phosphopantothenoyl)-L-cysteine + CMP + H+ + Diphosphate | cytosol | - | 863767.5.peg.1891 | -